Path2Models BMID000000140390: Caprolactam degradation
Organism: Lactobacillus kefiranofaciens (strain ZW3)
1 reaction and 1 gene.
The model assigns no subsystems; reactions are grouped by the KEGG pathway of their KEGG reaction, so a group may be only a fragment of its pathway. Arrows are two-way because the pipeline did not curate directions.

1. cyclohexanol:NAD+ oxidoreductase, EC 1.1.1.1, 1.1.1.163, 1.1.1.243, 1.1.1.245, 1.1.1.90
   H(+) + NADH(2-) + cyclohexanone ⇌ cyclohexanol + NAD(+)  (intracellular)
   Genes: WANG_0781